Lysine biosynthesis in Megamonas hypermegale
Subsystem of 158847.0 (lanl/friendlyNets), a genome-scale metabolic model of Megamonas hypermegale. It holds 13 reactions and 8 genes.
The model file names no subsystems; reactions are grouped by the subsystem or pathway that their identifiers have in BiGG, VMH, KEGG or MetaCyc, so a group may be only a fragment of its pathway.

1. L-aspartate-4-semialdehyde hydro-lyase [adding pyruvate and cyclizing; (2S,4S)-4-hydroxy-2,3,4,5-tetrahydrodipicolinate-forming] (rxn40037_c0), EC 4.3.3.7
   Pyruvate + L-Aspartate4-semialdehyde ⇌ (2S,4S)-4-Hydroxy-2,3,4,5-tetrahydrodipicolinate + H2O + H+  (cytosol)
   Genes: SNU97731.1

2. 2,3,4,5-tetrahydrodipicolinate:NADP+ 4-oxidoreductase (rxn39452_c0)
   H2O + NADP + tetrahydrodipicolinate ⇌ NADPH + H+ + (2S,4S)-4-Hydroxy-2,3,4,5-tetrahydrodipicolinate  (cytosol)
   Genes: SNU94068.1

3. 2,3,4,5-tetrahydrodipicolinate:NAD+ 4-oxidoreductase (rxn39451_c0), EC 1.17.1.8
   H2O + NAD + tetrahydrodipicolinate ⇌ NADH + H+ + (2S,4S)-4-Hydroxy-2,3,4,5-tetrahydrodipicolinate  (cytosol)
   Genes: SNU94068.1

4. rxn03012 (rxn03012_c0), EC 3.5.99.-
   L-2-Amino-6-oxopimelate → H2O + H+ + tetrahydrodipicolinate  (cytosol)

5. 2,3,4,5-Tetrahydrodipicolinate:NADP+ oxidoreductase (rxn02929_c0), EC 1.3.1.26
   NADP + tetrahydrodipicolinate ⇌ NADPH + H+ + Dihydrodipicolinate  (cytosol)
   Genes: SNU94068.1

6. Acetyl-CoA:L-2,3,4,5-tetrahydrodipicolinate N2-acetyltransferase (rxn03030_c0), EC 2.3.1.89
   H2O + Acetyl-CoA + tetrahydrodipicolinate → CoA + L-2-Acetamido-6-oxopimelate  (cytosol)

7. Acetyl-L,L-diaminopimelate aminotransferase (rxn03086_c0), EC 2.6.1.-
   L-2-Acetamido-6-oxopimelate + L-Glutamate → N-acetyl-LL-2,6-diaminopimelate + 2-Oxoglutarate  (cytosol)

8. LL-2,6-diaminoheptanedioate:2-oxoglutarate aminotransferase (rxn07441_c0), EC 2.6.1.83
   2-Oxoglutarate + LL-2,6-Diaminopimelate → tetrahydrodipicolinate + H2O + L-Glutamate + H+  (cytosol)
   Genes: SNU96206.1

9. N6-Acetyl-LL-2,6-diaminoheptanedioate amidohydrolase (rxn01972_c0), EC 3.5.1.47
   H2O + N-acetyl-LL-2,6-diaminopimelate → Acetate + LL-2,6-Diaminopimelate  (cytosol)

10. LL-2,6-Diaminoheptanedioate 2-epimerase (rxn01974_c0), EC 5.1.1.7
   LL-2,6-Diaminopimelate ⇌ meso-2,6-Diaminopimelate  (cytosol)
   Genes: SNU96343.1 or SNU95671.1

11. UDP-N-acetylmuramoyl-L-alanyl-D-glutamate:(L)-meso-2,6-diaminoheptanedioate gamma-ligase (ADP-forming) (rxn02011_c0), EC 6.3.2.13
   UDP-N-acetylmuramoyl-L-alanyl-D-glutamate + ATP + meso-2,6-Diaminopimelate → ADP + Phosphate + H+ + UDP-N-acetylmuramoyl-L-alanyl-D-gamma-glutamyl-meso-2-6-diaminopimelate  (cytosol)
   Genes: SNU99511.1

12. UDP-N-acetylmuramoyl-L-alanyl-D-glutamyl-meso-2,6-diaminoheptanedioate:D-alanyl-D-alanine ligase(ADP-forming) (rxn03164_c0), EC 6.3.2.10, 6.3.2.15
   ATP + Ala-Ala + UDP-N-acetylmuramoyl-L-alanyl-D-gamma-glutamyl-meso-2-6-diaminopimelate → ADP + Phosphate + H+ + UDP-N-acetylmuramoyl-L-alanyl-D-glutamyl-6-carboxy-L-lysyl-D-alanyl- D-alanine  (cytosol)
   Genes: SNU99507.1

13. meso-2,6-diaminoheptanedioate carboxy-lyase (L-lysine-forming) (rxn00313_c0), EC 4.1.1.20
   H+ + meso-2,6-Diaminopimelate → L-Lysine + CO2  (cytosol)
   Genes: SNV00056.1

Genes: SNU96343.1, SNU95671.1, SNU99511.1, SNV00056.1, SNU96206.1, SNU99507.1, SNU94068.1, SNU97731.1